Cardiolipin Biosynthesis CL(i-16:0/17:0/24:0/a-25:0) (PW239651)

Organism: Homo sapiens
Category: Metabolic

Description:
Cardiolipin (CL) is an important component of the inner mitochondrial membrane where it constitutes about 20% of the total lipid composition. It is essential for the optimal function of numerous enzymes that are involved in mitochondrial energy metabolism (Wikipedia). Cardiolipin biosynthesis occurs mainly in the mitochondria, but there also exists an alternative synthesis route for CDP-diacylglycerol that takes place in the endoplasmic reticulum. This second route may supplement this pathway. All membrane-localized enzymes are coloured dark green in the image. First, dihydroxyacetone phosphate (or glycerone phosphate) from glycolysis is used by the cytosolic enzyme glycerol-3-phosphate dehydrogenase [NAD(+)] to synthesize sn-glycerol 3-phosphate. Second, the mitochondrial outer membrane enzyme glycerol-3-phosphate acyltransferase esterifies an acyl-group to the sn-1 position of sn-glycerol 3-phosphate to form 1-acyl-sn-glycerol 3-phosphate (lysophosphatidic acid or LPA). Third, the enzyme 1-acyl-sn-glycerol-3-phosphate acyltransferase converts LPA into phosphatidic acid (PA or 1,2-diacyl-sn-glycerol 3-phosphate) by esterifying an acyl-group to the sn-2 position of the glycerol backbone. PA is then transferred to the inner mitochondrial membrane to continue cardiolipin synthesis. Fourth, magnesium-dependent phosphatidate cytidylyltransferase catalyzes the conversion of PA into CDP-diacylglycerol. Fifth, CDP-diacylglycerol--glycerol-3-phosphate 3-phosphatidyltransferase synthesizes phosphatidylglycerophosphate (PGP). Sixth, phosphatidylglycerophosphatase and protein-tyrosine phosphatase dephosphorylates PGP to form phosphatidylglycerol (PG). Last, cardiolipin synthase catalyzes the synthesis of cardiolipin by transferring a phosphatidyl group from a second CDP-diacylglycerol to PG. It requires a divalent metal cation cofactor.

Reactions among these elements:
1. Dihydroxyacetone phosphate + NADH => Glycerol 3-phosphate + NAD; catalysed by Glycerol-3-phosphate dehydrogenase [NAD(+)], cytoplasmic (GPD1)

Proteins:
Glycerol-3-phosphate dehydrogenase [NAD(+)], cytoplasmic (GPD1, P21695); 1-Acyl-sn-glycerol-3-phosphate acyltransferase epsilon (AGPAT5, Q9NUQ2); Phosphatidate cytidylyltransferase 2 (CDS2, O95674); CDP-diacylglycerol--glycerol-3-phosphate 3-phosphatidyltransferase, mitochondrial (PGS1, Q32NB8); Phosphatidylglycerophosphatase and protein-tyrosine phosphatase 1 (PTPMT1, Q8WUK0); Cardiolipin synthase (CRLS1, Q9UJA2); Glycerol-3-phosphate acyltransferase

Genes in the diagram:
GPAM

Metabolites:
Coenzyme A; Cytidine monophosphate; Cytidine triphosphate; Dihydroxyacetone phosphate; Glycerol 3-phosphate; Heptadecanoyl-CoA; Hydrogen Ion; Isohexadecanoyl-CoA; NAD; NADH; PG(16:0/16:0); Phosphate; Pyrophosphate; Water

References:
PMID 16678169, PMID 21173190, PMID 22409430, PMID 16460752